One subsystem of recon2 (opencobra/cobratoolbox), a genome-scale metabolic model of an organism or community that the file does not name: 78 reactions and 12 genes.

1. acgagbside hs intracellular transport
   alpha GalNAc globoside [cytosol] ⇌ alpha GalNAc globoside [Golgi apparatus]

2. blood group intracellular transport
   alpha-GalNAc-(1->3)-[alpha-Fuc-(1->2)]-beta-Gal-(1->3)-alpha-GalNAc-(1->3)-[alpha-Fuc-(1->2)]-beta-Gal-(1->4)-beta-GlcNAc-(1->3)-beta-Gal-(1->4)-beta-Glc-(1->1')-Cer [Golgi apparatus] ⇌ alpha-GalNAc-(1->3)-[alpha-Fuc-(1->2)]-beta-Gal-(1->3)-alpha-GalNAc-(1->3)-[alpha-Fuc-(1->2)]-beta-Gal-(1->4)-beta-GlcNAc-(1->3)-beta-Gal-(1->4)-beta-Glc-(1->1')-Cer [cytosol]

3. blood group intracellular transport
   Type IIIAb [Golgi apparatus] ⇌ Type IIIAb [cytosol]

4. N-acetyl-galactosamine intracellular transport
   N-acetyl-D-galactosamine [Golgi apparatus] ⇌ N-acetyl-D-galactosamine [cytosol]

5. acgbgbside hs intracellular transport
   beta GalNAc globoside [cytosol] ⇌ beta GalNAc globoside [Golgi apparatus]

6. acn13acngalgbside hs intracellular transport
   sialyl (1,3) sialyl (2,6) galactosylgloboside [cytosol] ⇌ sialyl (1,3) sialyl (2,6) galactosylgloboside [Golgi apparatus]

7. acn23acngalgbside intracellular transport
   sialyl (2,3) sialyl (2,6) galactosylgloboside [cytosol] ⇌ sialyl (2,3) sialyl (2,6) galactosylgloboside [Golgi apparatus]

8. blood group intracellular transport
   3,8-LD1 [Golgi apparatus] ⇌ 3,8-LD1 [cytosol]

9. acnacngalgbside hs intracellular transport
   disialyl galactosylgloboside [cytosol] ⇌ disialyl galactosylgloboside [Golgi apparatus]

10. blood group intracellular transport
   VI3NeuAc-nLc6Cer [Golgi apparatus] ⇌ VI3NeuAc-nLc6Cer [cytosol]

11. acetate transport, Golgi apparatus
   acetate [cytosol] ⇌ acetate [Golgi apparatus]

12. ceramide transport protein
   N-acylsphingosine [cytosol] ⇌ N-acylsphingosine [Golgi apparatus]
   Genes: HGNC:2205

13. ceramide transport protein
   D-glucosyl-N-acylsphingosine [cytosol] ⇌ D-glucosyl-N-acylsphingosine [Golgi apparatus]
   Genes: HGNC:2205

14. choline phosphate intracellular transport
   choline phosphate(1-) [cytosol] ⇌ choline phosphate(1-) [Golgi apparatus]

15. choline intracellular transport
   choline [Golgi apparatus] ⇌ choline [cytosol]

16. cholesterol efflux (ATP depedent), golgi
   ATP(4-) [cytosol] + cholesterol [Golgi apparatus] + H2O [cytosol] → ADP(3-) [cytosol] + cholesterol [cytosol] + H+ [cytosol] + phosphate [cytosol]
   Genes: HGNC:29

17. CMP-Sia Golgi transport via CMP antiport
   CMP(2-) [Golgi apparatus] + CMP-N-acetyl-beta-neuraminate(2-) [cytosol] ⇌ CMP(2-) [cytosol] + CMP-N-acetyl-beta-neuraminate(2-) [Golgi apparatus]
   Genes: HGNC:11021

18. CO2 Golgi transport
   CO2 [cytosol] ⇌ CO2 [Golgi apparatus]

19. CoA transport in Golgi via diffusion
   coenzyme A(4-) [cytosol] ⇌ coenzyme A(4-) [Golgi apparatus]

20. digalsgalside hs intracellular transport
   Digalactosylceramidesulfate [cytosol] ⇌ Digalactosylceramidesulfate [Golgi apparatus]

21. digalside hs intracellular transport
   Digalactosylceramide [cytosol] ⇌ Digalactosylceramide [Golgi apparatus]

22. F1alpha transport (from golgi to lysosome)
   F1alpha [Golgi apparatus] ⇌ F1alpha [lysosome]

23. blood group intracellular transport
   III3Fuc-nLc6Cer [Golgi apparatus] ⇌ III3Fuc-nLc6Cer [cytosol]

24. blood group intracellular transport
   Lea glycolipid [Golgi apparatus] ⇌ Lea glycolipid [cytosol]

25. blood group intracellular transport
   alpha-D-GalNAc-(1->3)-[alpha-L-Fuc-(1->2)]-beta-D-Gal-(1->3)-[alpha-L-Fuc-(1->4)]-beta-D-GlcNAc-(1->3)-beta-D-Gal-(1->4)-beta-D-Glc-(1->1')-Cer [Golgi apparatus] ⇌ alpha-D-GalNAc-(1->3)-[alpha-L-Fuc-(1->2)]-beta-D-Gal-(1->3)-[alpha-L-Fuc-(1->4)]-beta-D-GlcNAc-(1->3)-beta-D-Gal-(1->4)-beta-D-Glc-(1->1')-Cer [cytosol]

26. blood group intracellular transport
   alpha-Neu5Ac-(2->3)-beta-D-Gal (1->4)-[alpha-L-Fuc-(1->3)]-beta-D-GlcNAc-(1->3)-beta-D-Gal-(1->4)-beta-D-Glc-(1<->1')-Cer [Golgi apparatus] ⇌ alpha-Neu5Ac-(2->3)-beta-D-Gal (1->4)-[alpha-L-Fuc-(1->3)]-beta-D-GlcNAc-(1->3)-beta-D-Gal-(1->4)-beta-D-Glc-(1<->1')-Cer [cytosol]

27. blood group intracellular transport
   IV3-a-Neu5Ac,III4-a-Fuc-Lc4Cer [Golgi apparatus] ⇌ IV3-a-Neu5Ac,III4-a-Fuc-Lc4Cer [cytosol]

28. blood group intracellular transport
   alpha-L-Fuc-(1->2)-beta-D-Gal-(1->4)-[alpha-L-Fuc-(1->3)]-beta-D-GlcNAc-(1->3)-beta-D-Gal-(1->4)-beta-D-Glc-(1->1')-Cer [Golgi apparatus] ⇌ alpha-L-Fuc-(1->2)-beta-D-Gal-(1->4)-[alpha-L-Fuc-(1->3)]-beta-D-GlcNAc-(1->3)-beta-D-Gal-(1->4)-beta-D-Glc-(1->1')-Cer [cytosol]

29. blood group intracellular transport
   V3Fuc,III3Fuc-nLc6Cer [Golgi apparatus] ⇌ V3Fuc,III3Fuc-nLc6Cer [cytosol]

30. blood group intracellular transport
   (Gal)4 (Glc)1 (GlcNAc)3 (LFuc)3 (Cer)1 [Golgi apparatus] ⇌ (Gal)4 (Glc)1 (GlcNAc)3 (LFuc)3 (Cer)1 [cytosol]

31. blood group intracellular transport
   (Gal)3 (Glc)1 (GlcNAc)2 (LFuc)3 (Cer)1 [Golgi apparatus] ⇌ (Gal)3 (Glc)1 (GlcNAc)2 (LFuc)3 (Cer)1 [cytosol]

32. blood group intracellular transport
   Leb glycolipid [Golgi apparatus] ⇌ Leb glycolipid [cytosol]

33. blood group intracellular transport
   Lacto-N-fucopentaosyl III ceramide [Golgi apparatus] ⇌ Lacto-N-fucopentaosyl III ceramide [cytosol]

34. blood group intracellular transport
   (Gal)3 (Glc)1 (GlcNAc)1 (LFuc)2 (Cer)1 [Golgi apparatus] ⇌ (Gal)3 (Glc)1 (GlcNAc)1 (LFuc)2 (Cer)1 [cytosol]

35. fucgalgbside hs intracellular transport
   fucosyl galactosylgloboside [cytosol] ⇌ fucosyl galactosylgloboside [Golgi apparatus]

36. galacglcgalgbside hs intracellular transport
   Gal-GlcNAc-Gal globoside [cytosol] ⇌ Gal-GlcNAc-Gal globoside [Golgi apparatus]

37. blood group intracellular transport
   (Gal)3 (Glc)1 (GlcNAc)1 (LFuc)1 (Cer)1 [Golgi apparatus] ⇌ (Gal)3 (Glc)1 (GlcNAc)1 (LFuc)1 (Cer)1 [cytosol]

38. blood group intracellular transport
   (Gal)4 (Glc)1 (GlcNAc)2 (LFuc)1 (Cer)1 [Golgi apparatus] ⇌ (Gal)4 (Glc)1 (GlcNAc)2 (LFuc)1 (Cer)1 [cytosol]

39. blood group intracellular transport
   alpha-D-Gal-(1->3)-beta-D-Gal-(1->4)-[alpha-L-Fuc-(1->3)]-beta-D-GlcNAc-(1->3)-[alpha-D-Gal-(1->3)-beta-D-Gal-(1->4)-[alpha-L-Fuc-(1->3)]-beta-D-GlcNAc-(1->6)]-beta-D-Gal-(1->4)-beta-D-GlcNAc-(1->3)-beta-D-Gal-(1->4)-beta-D-Glc-(1<->1')-Cer [Golgi apparatus] ⇌ alpha-D-Gal-(1->3)-beta-D-Gal-(1->4)-[alpha-L-Fuc-(1->3)]-beta-D-GlcNAc-(1->3)-[alpha-D-Gal-(1->3)-beta-D-Gal-(1->4)-[alpha-L-Fuc-(1->3)]-beta-D-GlcNAc-(1->6)]-beta-D-Gal-(1->4)-beta-D-GlcNAc-(1->3)-beta-D-Gal-(1->4)-beta-D-Glc-(1<->1')-Cer [cytosol]

40. galgalgalthcrm hs intracellular transport
   Gal-Gal-Gal-Gal-Gal-Glc-Cer [cytosol] ⇌ Gal-Gal-Gal-Gal-Gal-Glc-Cer [Golgi apparatus]

41. galgluside hs intracellular transport
   beta-D-galactosyl-(1->4)-beta-D-glucosyl-(1<->1)-N-acylsphingosine [cytosol] ⇌ beta-D-galactosyl-(1->4)-beta-D-glucosyl-(1<->1)-N-acylsphingosine [Golgi apparatus]

42. galactocerebroside intracellular transport
   N-acyl-beta-D-galactosylsphingosine [cytosol] ⇌ N-acyl-beta-D-galactosylsphingosine [Golgi apparatus]

43. gd1b2 hs intracellular transport
   GD1beta [cytosol] ⇌ GD1beta [Golgi apparatus]

44. gd1c hs  intracellular transport
   GD1c [cytosol] ⇌ GD1c [Golgi apparatus]

45. GDP intracellular transport
   GDP(3-) [cytosol] ⇌ GDP(3-) [Golgi apparatus]

46. glucose transport, Golgi apparatus
   D-glucopyranose [cytosol] ⇌ D-glucopyranose [Golgi apparatus]
   Genes: HGNC:11005

47. gp1calpha hs intracellular transport
   GP1c alpha [cytosol] ⇌ GP1c alpha [Golgi apparatus]

48. gp1c hs intracellular transport
   GP1c [cytosol] ⇌ GP1c [Golgi apparatus]

49. gq1balpha hs intracellular transport
   GQ1balpha [cytosol] ⇌ GQ1balpha [Golgi apparatus]

50. gq1b hs intracellular transport
   GQ1b [cytosol] ⇌ GQ1b [Golgi apparatus]

51. gt1a hs intracellular transport
   alpha-Neu5Ac-(2->8)-alpha-Neu5Ac-(2->3)-beta-Gal-(1->3)-beta-GalNAc-(1->4)-[alpha-Neu5Ac-(2->3)]-beta-Gal-(1->4)-beta-Glc-(1<->1')-Cer [cytosol] ⇌ alpha-Neu5Ac-(2->8)-alpha-Neu5Ac-(2->3)-beta-Gal-(1->3)-beta-GalNAc-(1->4)-[alpha-Neu5Ac-(2->3)]-beta-Gal-(1->4)-beta-Glc-(1<->1')-Cer [Golgi apparatus]

52. H2O transport, Golgi apparatus
   H2O [cytosol] ⇌ H2O [Golgi apparatus]

53. proton diffusion (Golgi)
   H+ [Golgi apparatus] ⇌ H+ [cytosol]

54. potassium transport  via proton antiport
   H+ [Golgi apparatus] + potassium(1+) [cytosol] ⇌ H+ [cytosol] + potassium(1+) [Golgi apparatus]
   Genes: HGNC:17123 or HGNC:20728

55. mannose efflux from Golgi apparatus
   D-mannose [Golgi apparatus] → D-mannose [cytosol]

56. sodium proton antiporter (H:NA is 1:1)
   H+ [Golgi apparatus] + sodium(1+) [cytosol] ⇌ H+ [cytosol] + sodium(1+) [Golgi apparatus]
   Genes: HGNC:17123 or HGNC:20728

57. oagd3 hs intracellular transport
   9-O-Acetylated GD3 [cytosol] ⇌ 9-O-Acetylated GD3 [Golgi apparatus]

58. oagt3 hs intracellular transport
   9-O-Acetylated GT3 [cytosol] ⇌ 9-O-Acetylated GT3 [Golgi apparatus]

59. phosphatidate scramblase
   phosphatidate(2-) [cytosol] ⇌ phosphatidate(2-) [Golgi apparatus]

60. 3-Phosphoadenylyl sufate Golgi transport
   3'-phosphonato-5'-adenylyl sulfate(4-) [cytosol] ⇌ 3'-phosphonato-5'-adenylyl sulfate(4-) [Golgi apparatus]
   Genes: HGNC:16872

61. adenosine 3,5-bisphosphate Golgi transport
   adenosine 3',5'-bismonophosphate(4-) [Golgi apparatus] → adenosine 3',5'-bismonophosphate(4-) [cytosol]

62. phosphatidylcholine scramblase
   phosphatidylcholine [cytosol] ⇌ phosphatidylcholine [Golgi apparatus]

63. phosphatidylethanolamine scramblase
   phosphatidylethanolamine [cytosol] ⇌ phosphatidylethanolamine [Golgi apparatus]

64. phosphate transport, Golgi apparatus
   phosphate [Golgi apparatus] → phosphate [cytosol]

65. phosphatidylserine scramblase
   phosphatidyl-L-serine(1-) [cytosol] ⇌ phosphatidyl-L-serine(1-) [Golgi apparatus]

66. Ser/Thr transport (from golgi to lysosome)
   protein-linked serine or threonine residue (O-glycosylation site) [Golgi apparatus] ⇌ protein-linked serine or threonine residue (O-glycosylation site) [lysosome]

67. sgalside hs intracellular transport
   sulfatide galactocerebroside [cytosol] ⇌ sulfatide galactocerebroside [Golgi apparatus]

68. sphingomyelin intracellular transport
   sphingomyelin d18:1(1+) [cytosol] ⇌ sphingomyelin d18:1(1+) [Golgi apparatus]

69. UDPgalactose transport (Golgi)
   UDP-D-galactose(2-) [cytosol] → UDP-D-galactose(2-) [Golgi apparatus]

70. UDP-Gal Golgi transport via CMP antiport
   UDP-D-galactose(2-) [cytosol] + UMP(2-) [Golgi apparatus] ⇌ UDP-D-galactose(2-) [Golgi apparatus] + UMP(2-) [cytosol]
   Genes: HGNC:11022

71. UDPGlcA Golgi transport via UMP antiport
   UDP-alpha-D-glucuronate(3-) [Golgi apparatus] + UMP(2-) [cytosol] ⇌ UDP-alpha-D-glucuronate(3-) [cytosol] + UMP(2-) [Golgi apparatus]

72. UDP-Glc Golgi transport via CMP antiport
   UDP-D-glucose(2-) [cytosol] + UMP(2-) [Golgi apparatus] ⇌ UDP-D-glucose(2-) [Golgi apparatus] + UMP(2-) [cytosol]
   Genes: HGNC:11023 or HGNC:20584 or HGNC:20799

73. UDP-Xyl Golgi transport via CMP antiport
   UDP-alpha-D-xylose(2-) [cytosol] + UMP(2-) [Golgi apparatus] ⇌ UDP-alpha-D-xylose(2-) [Golgi apparatus] + UMP(2-) [cytosol]
   Genes: HGNC:20584

74. UDP-GalNAc Golgi transport via CMP antiport
   UDP-N-acetyl-D-galactosamine(2-) [cytosol] + UMP(2-) [Golgi apparatus] ⇌ UDP-N-acetyl-D-galactosamine(2-) [Golgi apparatus] + UMP(2-) [cytosol]
   Genes: HGNC:11022

75. UDP-GlcNAc Golgi transport via CMP antiport
   UDP-N-acetyl-alpha-D-glucosamine(2-) [cytosol] + UMP(2-) [Golgi apparatus] ⇌ UDP-N-acetyl-alpha-D-glucosamine(2-) [Golgi apparatus] + UMP(2-) [cytosol]
   Genes: HGNC:20799

76. Xyl-L-Ser (protein) transport from endoplasmic reticulum to Golgi apparatus
   Xyl-L-Ser (protein) [endoplasmic reticulum] → Xyl-L-Ser (protein) [Golgi apparatus]

77. GDPFuc Golgi transport via CMP antiport
   GDP-L-fucose(2-) [cytosol] + GMP(2-) [Golgi apparatus] ⇌ GDP-L-fucose(2-) [Golgi apparatus] + GMP(2-) [cytosol]
   Genes: HGNC:20197

78. GMP transport (Golgi)
   GMP(2-) [cytosol] ⇌ GMP(2-) [Golgi apparatus]

Subsystem: Transport, golgi apparatus